Alanine and aspartate metabolism in Enterococcus faecalis TX0104
Subsystem of AGORA2 Enterococcus faecalis TX0104, a genome-scale metabolic model of Enterococcus faecalis TX0104, version 2.01. It holds 8 reactions and 11 genes.

1. Argininosuccinate Lyase, EC 4.3.2.1
   N(omega)-(L-Arginino)succinate ⇌ L-arginine + Fumarate  (cytosol)
   Genes: 491074.3.1026_25.peg

2. L-Asparagine Amidohydrolase / Cyanoamino Acid Metabolism / Nitrogen Metabolism Ec:3.5.1.1 Ec:3.5.1.38
   L-asparagine + H2O → L-aspartate + Ammonium  (cytosol)
   Genes: 491074.3.541_15.peg

3. L-aspartate 4-carboxy-lyase (L-alanine-forming), EC 4.1.1.12
   L-aspartate + H+ ⇌ L-alanine + CO2  (cytosol)
   Genes: 491074.3.2083.peg

4. Alanine glyoxylate aminotransferase (irreversible), EC 2.6.1.44
   L-alanine + glyoxylate → Glycine + Pyruvate  (cytosol)
   Genes: 491074.3.peg.1919

5. Alanine Racemase, EC 5.1.1.1
   L-alanine ⇌ D-alanine  (cytosol)
   Genes: 491074.3.2674.peg

6. D-alanine--D-alanine ligase (EC 6.3.2.4)
   2 D-alanine + ATP → ADP + D-Alanyl-D-alanine + H+ + phosphate  (cytosol)
   Genes: 491074.3.peg.1416 or 491074.3.peg.2670

7. L-aspartase, EC 4.3.1.1
   L-aspartate → Fumarate + Ammonium  (cytosol)
   Genes: 491074.3.peg.2397

8. Aspartate Transaminase, EC 2.6.1.1
   2-Oxoglutarate + L-aspartate ⇌ L-glutamate + Oxaloacetate  (cytosol)
   Genes: 491074.3.1015.peg or 491074.3.1938.peg or 491074.3.2768.peg